Cardiolipin Biosynthesis CL(18:4(6Z,9Z,12Z,15Z)/18:4(6Z,9Z,12Z,15Z)/20:5(5Z,8Z,11Z,14Z,17Z)/20:3(11Z,14Z,17Z)) (SMP0660754)

Organism: Rattus norvegicus
Category: Metabolite Pathway / Metabolic

Summary
Cardiolipin (CL) is an important component of the inner mitochondrial membrane where it constitutes about 20% of the total lipid composition. It is essential for the optimal function of numerous enzymes that are involved in mitochondrial energy metabolism (Wikipedia). Cardiolipin biosynthesis occurs mainly in the mitochondria, but there also exists an alternative synthesis route for CDP-diacylglycerol that takes place in the endoplasmic reticulum. This second route may supplement this pathway. All membrane-localized enzymes are coloured dark green in the image. First, dihydroxyacetone phosphate (or glycerone phosphate) from glycolysis is used by the cytosolic enzyme glycerol-3-phosphate dehydrogenase [NAD(+)] to synthesize sn-glycerol 3-phosphate. Second, the mitochondrial outer membrane enzyme glycerol-3-phosphate acyltransferase esterifies an acyl-group to the sn-1 position of sn-glycerol 3-phosphate to form 1-acyl-sn-glycerol 3-phosphate (lysophosphatidic acid or LPA). Third, the enzyme 1-acyl-sn-glycerol-3-phosphate acyltransferase converts LPA into phosphatidic acid (PA or 1,2-diacyl-sn-glycerol 3-phosphate) by esterifying an acyl-group to the sn-2 position of the glycerol backbone. PA is then transferred to the inner mitochondrial membrane to continue cardiolipin synthesis. Fourth, magnesium-dependent phosphatidate cytidylyltransferase catalyzes the conversion of PA into CDP-diacylglycerol. Fifth, CDP-diacylglycerol--glycerol-3-phosphate 3-phosphatidyltransferase synthesizes phosphatidylglycerophosphate (PGP). Sixth, phosphatidylglycerophosphatase and protein-tyrosine phosphatase dephosphorylates PGP to form phosphatidylglycerol (PG). Last, cardiolipin synthase catalyzes the synthesis of cardiolipin by transferring a phosphatidyl group from a second CDP-diacylglycerol to PG. It requires a divalent metal cation cofactor.

References
PMID 15057822, PMID 22673903, PMID 15489334, PMID 15632090